Valine, leucine, and isoleucine metabolism in an organism or community that the file does not name
Subsystem of l_rhamnosus_GG (BioSystemsUM/lab_models), a genome-scale metabolic model of an organism or community that the file does not name. It holds 6 reactions and 4 genes.
The model file names no subsystems; reactions are grouped by the subsystem or pathway that their identifiers have in BiGG, VMH, KEGG or MetaCyc, so a group may be only a fragment of its pathway.

reaction | equation | compartment | EC | gene rule | PMID
ACLS: Acetolactate synthase | H+ + 2 Pyruvate => (S)-2-Acetolactate + CO2 | cytoplasm | 2.2.1.6 | LG01899 [LGG_01899] | -
VALTA: Valine transaminase | 2-Oxoglutarate + L-Valine <=> 3-Methyl-2-oxobutanoate + L-Glutamate | cytoplasm | 2.6.1.42, 2.6.1.6 | LG02028 [LGG_02028] | -
LEUTA: Leucine transaminase | 2-Oxoglutarate + L-Leucine <=> 4-Methyl-2-oxopentanoate + L-Glutamate | cytoplasm | 2.6.1.42, 2.6.1.6, 2.6.1.67 | LG02028 [LGG_02028] | -
ILETA: Isoleucine transaminase | 2-Oxoglutarate + L-Isoleucine <=> (S)-3-Methyl-2-oxopentanoate + L-Glutamate | cytoplasm | 2.6.1.42 | LG02028 [LGG_02028] | -
HIBDm: 3-hydroxyisobutyrate dehydrogenase, mitochondrial | 3-Hydroxy-2-methylpropanoate + NAD+ => 2-Methyl-3-oxopropanoate + H+ + NADH | cytoplasm | 1.1.1.31 | LG00288 [LGG_00288] | -
MMSAD1: Methylmalonate semialdehyde dehydrogenase | 2-Methyl-3-oxopropanoate + CoA + NAD+ => CO2 + NADH + Propanoyl-CoA | cytoplasm | 1.2.1.27 | LG00262 [LGG_00262] | -